# Carbon fixation in photosynthetic organisms - Staphylococcus aureus RF122
KEGG pathway sab00710
Organism: Staphylococcus aureus RF122 (Prokaryotes > Bacteria > Bacilli > Staphylococcus)
Genes are placed on KEGG's reference pathway by orthology. The organism may not use every step.
Class: Metabolism > Energy metabolism

## Reductive pentose phosphate cycle (Calvin cycle) (module M00165, partly present)
Step 1: CO2 + D-Ribulose 1,5-bisphosphate => 3-Phospho-D-glycerate. Reaction R00024. No gene is listed for this step.
Step 2: 3-Phospho-D-glycerate => 3-Phospho-D-glyceroyl phosphate. ATP + 3-Phospho-D-glycerate <=> ADP + 3-Phospho-D-glyceroyl phosphate (R01512, EC 2.7.2.3). Catalysed by phosphoglycerate kinase: pgk (SAB0729).
Step 3: 3-Phospho-D-glyceroyl phosphate => D-Glyceraldehyde 3-phosphate. D-Glyceraldehyde 3-phosphate + Orthophosphate + NAD+ <=> 3-Phospho-D-glyceroyl phosphate + NADH + H+ (R01061, EC 1.2.1.12, 1.2.1.59). Catalysed by glyceraldehyde 3-phosphate dehydrogenase (phosphorylating): gap (SAB0728); glyceraldehyde-3-phosphate dehydrogenase (NAD(P)+) (phosphorylating): gap (SAB1546c). Alternatively: D-Glyceraldehyde 3-phosphate + Orthophosphate + NADP+ <=> 3-Phospho-D-glyceroyl phosphate + NADPH + H+ (R01063, EC 1.2.1.59). Catalysed by glyceraldehyde-3-phosphate dehydrogenase (NAD(P)+) (phosphorylating): gap.
Step 4: D-Glyceraldehyde 3-phosphate <=> Glycerone phosphate (R01015, EC 5.3.1.1). Catalysed by triosephosphate isomerase (TIM): tpiA (SAB0730).
Step 5: D-Glyceraldehyde 3-phosphate + Glycerone phosphate => D-Fructose 1,6-bisphosphate. D-Fructose 1,6-bisphosphate <=> Glycerone phosphate + D-Glyceraldehyde 3-phosphate (R01068, EC 4.1.2.13). Catalysed by fructose-bisphosphate aldolase, class I: fda (SAB2479); fructose-bisphosphate aldolase, class II: SAB2009c.
Step 6: D-Fructose 1,6-bisphosphate => D-Fructose 6-phosphate. D-Fructose 1,6-bisphosphate + H2O <=> D-Fructose 6-phosphate + Orthophosphate (R00762, EC 3.1.3.11). Catalysed by fructose-1,6-bisphosphatase III: SAB2390.
Step 7: D-Fructose 6-phosphate + D-Glyceraldehyde 3-phosphate <=> D-Erythrose 4-phosphate + D-Xylulose 5-phosphate (R01067, EC 2.2.1.1). Catalysed by transketolase: SAB1200.
Step 8: D-Erythrose 4-phosphate + Glycerone phosphate => Sedoheptulose 1,7-bisphosphate. Sedoheptulose 1,7-bisphosphate <=> Glycerone phosphate + D-Erythrose 4-phosphate (R01829, EC 4.1.2.13). Catalysed by fructose-bisphosphate aldolase, class I: fda; fructose-bisphosphate aldolase, class II: SAB2009c.
Step 9: From the product of step 7: D-Erythrose 4-phosphate + D-Fructose 6-phosphate => Sedoheptulose 7-phosphate + D-Glyceraldehyde 3-phosphate. Sedoheptulose 7-phosphate + D-Glyceraldehyde 3-phosphate <=> D-Erythrose 4-phosphate + D-Fructose 6-phosphate (R08575, EC 2.2.1.2). Catalysed by transaldolase: SAB1639c.
Step 10: From the product of step 8: Sedoheptulose 1,7-bisphosphate => Sedoheptulose 7-phosphate. Reaction R01845. No gene is listed for this step.
Step 11: Sedoheptulose 7-phosphate + D-Glyceraldehyde 3-phosphate <=> D-Ribose 5-phosphate + D-Xylulose 5-phosphate (R01641, EC 2.2.1.1). Catalysed by transketolase: SAB1200.
Step 12: D-Ribose 5-phosphate <=> D-Ribulose 5-phosphate (R01056, EC 5.3.1.6). Catalysed by ribose 5-phosphate isomerase A: SAB2213c.
Step 13: From the product of step 11: D-Xylulose 5-phosphate => D-Ribulose 5-phosphate. D-Ribulose 5-phosphate <=> D-Xylulose 5-phosphate (R01529, EC 5.1.3.1). Catalysed by ribulose-phosphate 3-epimerase: SAB1086.
Step 14: D-Ribulose 5-phosphate => D-Ribulose 1,5-bisphosphate. Reaction R01523. No gene is listed for this step.

## Further reactions
- Oxaloacetate => Phosphoenolpyruvate. ATP + Oxaloacetate <=> ADP + Phosphoenolpyruvate + CO2 (R00341, EC 4.1.1.49). Catalysed by phosphoenolpyruvate carboxykinase (ATP): pckA (SAB1646).

## Compounds on the reference map, across all species
H2O; CO2; Pyruvate; Oxaloacetate; L-Alanine; L-Aspartate; Phosphoenolpyruvate; D-Fructose 6-phosphate; Glycerone phosphate; D-Ribose 5-phosphate; D-Glyceraldehyde 3-phosphate; (S)-Malate; 3-Phospho-D-glycerate; D-Ribulose 5-phosphate; D-Xylulose 5-phosphate; 3-Phospho-D-glyceroyl phosphate; D-Erythrose 4-phosphate; D-Fructose 1,6-bisphosphate; Sedoheptulose 1,7-bisphosphate; D-Ribulose 1,5-bisphosphate; Sedoheptulose 7-phosphate

## Related pathways
- Glycolysis / Gluconeogenesis; Phenylalanine, tyrosine and tryptophan biosynthesis; Glyoxylate and dicarboxylate metabolism; Other carbon fixation pathways
